Metabolic pathways - Boudabousia tangfeifanii (part 3 of 4)
KEGG pathway avu01100
Organism: Boudabousia tangfeifanii (Prokaryotes > Bacteria > Actinomycetota > Boudabousia)
The steps and any description are KEGG's general ones. This genome's genes are matched to them by orthology.

[Further reactions]
- 5-(5-Phospho-D-ribosylaminoformimino)-1-(5-phosphoribosyl)-imidazole-4-carboxamide <=> N-(5'-Phospho-D-1'-ribulosylformimino)-5-amino-1-(5''-phospho-D-ribosyl)-4-imidazolecarboxamide (R04640, EC 5.3.1.16). Catalysed by phosphoribosyl isomerase A: BK816_08445.
- D-erythro-1-(Imidazol-4-yl)glycerol 3-phosphate <=> 3-(Imidazol-4-yl)-2-oxopropyl phosphate. D-erythro-1-(Imidazol-4-yl)glycerol 3-phosphate <=> 3-(Imidazol-4-yl)-2-oxopropyl phosphate + H2O (R03457, EC 4.2.1.19). Catalysed by imidazoleglycerol-phosphate dehydratase / histidinol-phosphatase: BK816_02535.
- L-Histidinol phosphate <=> L-Histidinol. L-Histidinol phosphate + H2O <=> L-Histidinol + Orthophosphate (R03013, EC 3.1.3.15). Catalysed by imidazoleglycerol-phosphate dehydratase / histidinol-phosphatase: BK816_02535.
- alpha-D-Glucose 6-phosphate <=> beta-D-Glucose 6-phosphate (R02739, EC 5.1.3.15, 5.3.1.9). Catalysed by glucose-6-phosphate 1-epimerase: BK816_03185; glucose-6-phosphate isomerase: BK816_06680.
- L-Glutamate <=> L-Glutamyl-tRNA(Glu). tRNA(Glu) + L-Glutamate + ATP <=> L-Glutamyl-tRNA(Glu) + Diphosphate + AMP (R05578, EC 6.1.1.17). Catalysed by glutamyl-tRNA synthetase: BK816_01240, BK816_02970.
- Protoporphyrinogen IX <=> Protoporphyrin. Protoporphyrinogen IX + 3 Oxygen <=> Protoporphyrin + 3 Hydrogen peroxide (R03222, EC 1.3.3.4). Catalysed by protoporphyrinogen/coproporphyrinogen III oxidase: BK816_08050.
- Protoporphyrinogen IX <=> Protoporphyrin. Protoporphyrinogen IX + 3 Quinone <=> Protoporphyrin + 3 Hydroquinone (R09489, EC 1.3.5.3). Catalysed by menaquinone-dependent protoporphyrinogen oxidase: BK816_05080.
- Protoporphyrin <=> Heme. Protoporphyrin + Fe2+ <=> Heme + 2 H+ (R00310, EC 4.98.1.1). Catalysed by protoporphyrin/coproporphyrin ferrochelatase: BK816_02275.
- 2-Phosphoglycolate <=> Glycolate. 2-Phosphoglycolate + H2O <=> Glycolate + Orthophosphate (R01334, EC 3.1.3.18). Catalysed by phosphoglycolate phosphatase: BK816_05280.
- Glyoxylate + L-Glutamate <=> 2-Oxoglutarate + Glycine. Glycine + 2-Oxoglutarate <=> Glyoxylate + L-Glutamate (R00372, EC 2.6.1.-). Catalysed by 2-aminoadipate transaminase: BK816_08955.
- Glyoxylate <=> Glycine. L-Alanine + Glyoxylate <=> Pyruvate + Glycine (R00369, EC 2.6.1.-). Catalysed by 2-aminoadipate transaminase: BK816_08955.
- Glycine <=> Ammonia. Glycine + Tetrahydrofolate + NAD+ <=> 5,10-Methylenetetrahydrofolate + Ammonia + CO2 + NADH + H+ (R01221, EC 1.4.1.27). Catalysed by dihydrolipoyl dehydrogenase: BK816_05335.
- Riboflavin <=> FMN. ATP + Riboflavin <=> ADP + FMN (R00549, EC 2.7.1.26). Catalysed by riboflavin kinase / FMN adenylyltransferase: BK816_05875.
- FMN <=> FAD. ATP + FMN <=> Diphosphate + FAD (R00161, EC 2.7.7.2). Catalysed by riboflavin kinase / FMN adenylyltransferase: BK816_05875.
- Thiamin monophosphate <=> Thiamin diphosphate. ATP + Thiamin monophosphate <=> ADP + Thiamin diphosphate (R00617, EC 2.7.4.16). Catalysed by thiamine-monophosphate kinase: BK816_05575.
- 2-Methoxy-6-all-trans-polyprenyl-1,4-benzoquinol <=> 5-Methoxy-2-methyl-3-(all-trans-polyprenyl)benzene-1,4-diol. S-Adenosyl-L-methionine + 2-Methoxy-6-all-trans-polyprenyl-1,4-benzoquinol <=> S-Adenosyl-L-homocysteine + 5-Methoxy-2-methyl-3-(all-trans-polyprenyl)benzene-1,4-diol (R09737, EC 2.1.1.201). Catalysed by demethylmenaquinone methyltransferase / 2-methoxy-6-polyprenyl-1,4-benzoquinol methylase: BK816_07500.
- D-Xylulose <=> D-Xylulose 5-phosphate. ATP + D-Xylulose <=> ADP + D-Xylulose 5-phosphate (R01639, EC 2.7.1.17). Catalysed by xylulokinase: BK816_03155.
- trans-Cinnamate <=> cis-3-(3-Carboxyethenyl)-3,5-cyclohexadiene-1,2-diol. trans-Cinnamate + Oxygen + NADH + H+ <=> cis-3-(3-Carboxyethenyl)-3,5-cyclohexadiene-1,2-diol + NAD+ (R06783, EC 1.14.12.19). Catalysed by 3-phenylpropionate/trans-cinnamate dioxygenase ferredoxin component: BK816_05460.
- Coproporphyrinogen III <=> Coproporphyrin III. Coproporphyrinogen III + 3 Oxygen <=> Coproporphyrin III + 3 Hydrogen peroxide (R04178, EC 1.3.3.15). Catalysed by protoporphyrinogen/coproporphyrinogen III oxidase: BK816_08050.
- Coproporphyrin III <=> Fe-coproporphyrin III. Fe-coproporphyrin III + 2 H+ <=> Coproporphyrin III + Fe2+ (R11329, EC 4.99.1.9). Catalysed by protoporphyrin/coproporphyrin ferrochelatase: BK816_02275.
- Nicotinate D-ribonucleotide <=> Deamino-NAD+. ATP + Nicotinate D-ribonucleotide <=> Diphosphate + Deamino-NAD+ (R03005, EC 2.7.7.18). Catalysed by nicotinate-nucleotide adenylyltransferase: BK816_04985.
- Deamino-NAD+ <=> NAD+. ATP + Deamino-NAD+ + L-Glutamine + H2O <=> AMP + Diphosphate + NAD+ + L-Glutamate (R00257, EC 6.3.5.1). Catalysed by NAD+ synthase (glutamine-hydrolysing): BK816_06510.
- L-Leucine <=> 4-Methyl-2-oxopentanoate. L-Leucine + 2-Oxoglutarate <=> 4-Methyl-2-oxopentanoate + L-Glutamate (R01090, EC 2.6.1.42). Catalysed by branched-chain amino acid aminotransferase: BK816_02945.
- D-Mannose 6-phosphate <=> D-Mannose 1-phosphate (R01818, EC 5.4.2.8). Catalysed by phosphomannomutase: BK816_06545.
- Oxaloacetate <=> L-Aspartate. L-Aspartate + 2-Oxoglutarate <=> Oxaloacetate + L-Glutamate (R00355, EC 2.6.1.1). Catalysed by aspartate aminotransferase: BK816_01940.
- Indoleglycerol phosphate <=> Indole. Indoleglycerol phosphate <=> Indole + D-Glyceraldehyde 3-phosphate (R02340, EC 4.2.1.20). Catalysed by tryptophan synthase alpha chain: BK816_08440; tryptophan synthase beta chain: BK816_06965.
- Acetate <=> Acetyl phosphate. ATP + Acetate <=> ADP + Acetyl phosphate (R00315, EC 2.7.2.1). Catalysed by acetate kinase: BK816_06505.
- 5,10-Methylenetetrahydrofolate <=> 5-Methyltetrahydrofolate. 5-Methyltetrahydrofolate + NAD+ <=> 5,10-Methylenetetrahydrofolate + NADH + H+ (R07168, EC 1.5.1.54). Catalysed by methylenetetrahydrofolate reductase (NADH): BK816_06525.
- (Gal)1 (GlcNAc)2 (S)1 <=> (Gal)1 (GlcNAc)1 (S)1. G13074 + H2O <=> G01391 + N-Acetyl-D-glucosamine (R07809, EC 3.2.1.52). Catalysed by hexosaminidase: BK816_01550, BK816_06125, BK816_07350.
- (Gal)1 (GlcNAc)2 (S)2 <=> (Gal)1 (GlcNAc)1 (S)1. G13073 + H2O <=> G01391 + N-Acetyl-D-glucosamine 6-sulfate (R07810, EC 3.2.1.52). Catalysed by hexosaminidase: BK816_01550, BK816_06125, BK816_07350.
- Ammonia <=> L-Glutamine. ATP + L-Glutamate + Ammonia <=> ADP + Orthophosphate + L-Glutamine (R00253, EC 6.3.1.2). Catalysed by glutamine synthetase: BK816_04180, BK816_05380.
- Very-long-chain acyl-CoA <=> Very-long-chain alpha-carboxyacyl-CoA. ATP + Very-long-chain acyl-CoA + HCO3- <=> ADP + Orthophosphate + Very-long-chain alpha-carboxyacyl-CoA (R13256, EC 6.4.1.-). Catalysed by acetyl-CoA/propionyl-CoA/long-chain acyl-CoA carboxylase, biotin carboxylase, biotin carboxyl carrier protein: BK816_05910.
- (2R)-3-Sulfolactate <=> 3-Sulfopyruvate. (2R)-3-Sulfolactate + NAD+ <=> 3-Sulfopyruvate + NADH + H+ (R07136, EC 1.1.1.37). Catalysed by malate dehydrogenase: BK816_06670.
- L-Arginine <=> L-Ornithine + Urea. L-Arginine + H2O <=> L-Ornithine + Urea (R00551, EC 3.5.3.1). Catalysed by arginase: BK816_03120.
- Ascorbate <=> L-Ascorbate 6-phosphate. Protein N(pi)-phospho-L-histidine + Ascorbate <=> Protein histidine + L-Ascorbate 6-phosphate (R07671, EC 2.7.1.194). Catalysed by ascorbate PTS system EIIA or EIIAB component: BK816_01700; ascorbate PTS system EIIB component: BK816_01695; ascorbate PTS system EIIC component: BK816_01690.
- (GalNAc)2 (GlcA)1 (S)1 <=> DWA-2. G13043 + H2O <=> DWA-2 + N-Acetylgalactosamine (R07824, EC 3.2.1.35). Catalysed by hyaluronoglucosaminidase: BK816_06985.
- D-Galacturonate <=> D-Tagaturonate (R01983, EC 5.3.1.12). Catalysed by glucuronate isomerase: BK816_01270.
- GTP <=> (8S)-3',8-Cyclo-7,8-dihydroguanosine 5'-triphosphate. GTP + S-Adenosyl-L-methionine + Reduced acceptor <=> (8S)-3',8-Cyclo-7,8-dihydroguanosine 5'-triphosphate + 5'-Deoxyadenosine + L-Methionine + Acceptor (R09394, EC 4.1.99.22). Catalysed by GTP 3',8-cyclase: BK816_06915.
- Precursor Z <=> Molybdopterin. Precursor Z + 2 Thiocarboxy-[sulfur-carrier protein] <=> Molybdopterin + 2 Sulfur-carrier protein (R09395, EC 2.8.1.12). Catalysed by molybdopterin synthase catalytic subunit: BK816_06925.
- Adenylated molybdopterin <=> Molybdoenzyme molybdenum cofactor. Adenylated molybdopterin + Molybdate <=> Molybdoenzyme molybdenum cofactor + AMP + H2O (R09735, EC 2.10.1.1). Catalysed by molybdopterin molybdotransferase: BK816_02365, BK816_06935.
- L-Serine <=> Pyruvate. L-Serine <=> Pyruvate + Ammonia (R00220, EC 4.3.1.17). Catalysed by L-serine dehydratase: BK816_00145.
- D-Glucose 1-phosphate <=> dTDP-glucose. dTTP + D-Glucose 1-phosphate <=> Diphosphate + dTDP-glucose (R02328, EC 2.7.7.24). Catalysed by glucose-1-phosphate thymidylyltransferase: BK816_00310.
- UDP-2-acetamido-3-amino-2,3-dideoxy-alpha-D-glucuronate <=> UDP-2,3-diacetamido-2,3-dideoxy-alpha-D-glucuronate. Acetyl-CoA + UDP-2-acetamido-3-amino-2,3-dideoxy-alpha-D-glucuronate <=> CoA + UDP-2,3-diacetamido-2,3-dideoxy-alpha-D-glucuronate (R10100, EC 2.3.1.201). Catalysed by UDP-2-acetamido-3-amino-2,3-dideoxy-glucuronate N-acetyltransferase: BK816_03300.
- Decaprenol phosphate + UDP-N-acetyl-D-glucosamine <=> GlcNAc-pyrophosphoryldecaprenol. UDP-N-acetyl-D-glucosamine + Decaprenol phosphate <=> UMP + GlcNAc-pyrophosphoryldecaprenol (R12075, EC 2.7.8.35). Catalysed by UDP-GlcNAc:undecaprenyl-phosphate/decaprenyl-phosphate GlcNAc-1-phosphate transferase: BK816_03645.
- Glycolipid 4 <=> Glycolipid 5. UDP-alpha-D-galactofuranose + Glycolipid 4 <=> UDP + Glycolipid 5 (R12080, EC 2.4.1.288). Catalysed by galactofuranosylgalactofuranosylrhamnosyl-N-acetylglucosaminyl-diphospho-decaprenol beta-1,5/1,6-galactofuranosyltransferase: BK816_03365.
- S-Adenosyl-L-methionine <=> S-Adenosyl-L-homocysteine. S-Adenosyl-L-methionine + DNA cytosine <=> S-Adenosyl-L-homocysteine + 5-Methylcytosine in DNA (R04858, EC 2.1.1.37). Catalysed by DNA (cytosine-5)-methyltransferase 1: BK816_00195.
- 1D-myo-Inositol 3-phosphate <=> myo-Inositol. 1D-myo-Inositol 3-phosphate + H2O <=> myo-Inositol + Orthophosphate (R01187, EC 3.1.3.25). Catalysed by myo-inositol-1(or 4)-monophosphatase: BK816_02280.
- (S)-1-Pyrroline-5-carboxylate <=> L-Proline. L-Proline + NADP+ <=> (S)-1-Pyrroline-5-carboxylate + NADPH + H+ (R01251, EC 1.5.1.2). Catalysed by pyrroline-5-carboxylate reductase: BK816_06195.
- Dihydrolipoylprotein <=> Lipoylprotein. Dihydrolipoylprotein + NAD+ <=> Lipoylprotein + NADH + H+ (R03815, EC 1.8.1.4). Catalysed by dihydrolipoyl dehydrogenase: BK816_05335.
- (S)-1-Pyrroline-5-carboxylate <=> L-Proline. L-Proline + NAD+ <=> (S)-1-Pyrroline-5-carboxylate + NADH + H+ (R01248, EC 1.5.1.2). Catalysed by pyrroline-5-carboxylate reductase: BK816_06195.
- Phosphatidate <=> CDP-diacylglycerol. CTP + Phosphatidate <=> Diphosphate + CDP-diacylglycerol (R01799, EC 2.7.7.41). Catalysed by phosphatidate cytidylyltransferase: BK816_05250.
- L-Arogenate <=> L-Phenylalanine. L-Arogenate <=> L-Phenylalanine + H2O + CO2 (R00691, EC 4.2.1.51). Catalysed by prephenate dehydratase: BK816_00710.
- UDP-alpha-D-galactose <=> UDP-alpha-D-galactofuranose (R00505, EC 5.4.99.9). Catalysed by UDP-galactopyranose mutase: BK816_03360.
- Hexadecanoic acid <=> Palmitoyl-CoA. ATP + Hexadecanoic acid + CoA <=> AMP + Palmitoyl-CoA + Diphosphate (R01280, EC 6.2.1.3). Catalysed by long-chain-fatty-acid---CoA ligase: BK816_04175, BK816_05425, BK816_05740, BK816_06205, BK816_07565.
- Ubiquinone + NADH + H+ => Ubiquinol + NAD+. Ubiquinone + NADH + H+ + 4 H+ <=> Ubiquinol + NAD+ + 4 H+ (R11945, EC 7.1.1.2). Catalysed by NADH-quinone oxidoreductase subunit A: BK816_01795; NADH-quinone oxidoreductase subunit B: BK816_01800; NADH-quinone oxidoreductase subunit E: BK816_01815; NADH-quinone oxidoreductase subunit F: BK816_01820; NADH-quinone oxidoreductase subunit G: BK816_01825; NADH-quinone oxidoreductase subunit H: BK816_01830; NADH-quinone oxidoreductase subunit I: BK816_01835; NADH-quinone oxidoreductase subunit J: BK816_01840; NADH-quinone oxidoreductase subunit K: BK816_01845; NADH-quinone oxidoreductase subunit L: BK816_01850; NADH-quinone oxidoreductase subunit M: BK816_01855; NADH-quinone oxidoreductase subunit N: BK816_01860.
- D-Ribose 5-phosphate <=> 5-Phospho-alpha-D-ribose 1-diphosphate. ATP + D-Ribose 5-phosphate <=> AMP + 5-Phospho-alpha-D-ribose 1-diphosphate (R01049, EC 2.7.6.1). Catalysed by ribose-phosphate pyrophosphokinase: BK816_06600.
- 2-Oxoadipate <=> Glutaryl-CoA. 2-Oxoadipate + CoA + NAD+ <=> Glutaryl-CoA + CO2 + NADH + H+ (R01933, EC 1.2.1.-). Catalysed by dihydrolipoyl dehydrogenase: BK816_05335.
- Malonyl-[acyl-carrier protein] + Hexadecanoyl-[acp] <=> 3-Oxostearoyl-[acp]. Hexadecanoyl-[acp] + Malonyl-[acyl-carrier protein] <=> 3-Oxostearoyl-[acp] + Acyl-carrier protein + CO2 (R07762, EC 2.3.1.-). Catalysed by fatty acid synthase, bacteria type: BK816_05920.
- 3-Oxostearoyl-[acp] <=> (3R)-3-Hydroxyoctadecanoyl-[acyl-carrier protein]. 3-Oxostearoyl-[acp] + NADPH + H+ <=> (3R)-3-Hydroxyoctadecanoyl-[acyl-carrier protein] + NADP+ (R07763, EC 2.3.1.-). Catalysed by fatty acid synthase, bacteria type: BK816_05920.
- (3R)-3-Hydroxyoctadecanoyl-[acyl-carrier protein] <=> (2E)-Octadecenoyl-[acp]. (3R)-3-Hydroxyoctadecanoyl-[acyl-carrier protein] <=> (2E)-Octadecenoyl-[acp] + H2O (R07764, EC 2.3.1.-). Catalysed by fatty acid synthase, bacteria type: BK816_05920.
- (2E)-Octadecenoyl-[acp] <=> Octadecanoyl-[acyl-carrier protein]. (2E)-Octadecenoyl-[acp] + NADH + H+ <=> Octadecanoyl-[acyl-carrier protein] + NAD+ (R07765, EC 2.3.1.-). Catalysed by fatty acid synthase, bacteria type: BK816_05920.
- CoA <=> Acyl-carrier protein. CoA + Apo-[acyl-carrier protein] <=> Adenosine 3',5'-bisphosphate + Acyl-carrier protein (R01625, EC 2.7.8.7). Catalysed by holo-[acyl-carrier protein] synthase: BK816_05925.
- Hexadecanoyl-[acp] <=> Palmitoyl-CoA. Hexadecanoyl-[acp] + CoA <=> Palmitoyl-CoA + Acyl-carrier protein (R10700, EC 2.3.1.-). Catalysed by fatty acid synthase, bacteria type: BK816_05920.
- L-Glutamate <=> L-Glutamine. L-Glutamine + H2O <=> L-Glutamate + Ammonia (R00256, EC 3.5.1.2, 6.3.5.5). Catalysed by carbamoyl-phosphate synthase large subunit: BK816_04355; carbamoyl-phosphate synthase small subunit: BK816_04350; phosphoribosylformylglycinamidine synthase subunit PurQ / glutaminase: BK816_01365.
- L-Glutamate <=> D-Glutamate (R00260, EC 5.1.1.3). Catalysed by glutamate racemase: BK816_02740.
- L-Glutamate <=> (S)-1-Pyrroline-5-carboxylate. (S)-1-Pyrroline-5-carboxylate + NAD+ + 2 H2O <=> L-Glutamate + NADH + H+ (R00707, EC 1.2.1.88). Catalysed by RHH-type transcriptional regulator, proline utilization regulon repressor / proline dehydrogenase / delta 1-pyrroline-5-carboxylate dehydrogenase: BK816_07925.
- (4R)-4-Hydroxy-2-oxoglutarate <=> L-erythro-4-Hydroxyglutamate. L-erythro-4-Hydroxyglutamate + 2-Oxoglutarate <=> (4R)-4-Hydroxy-2-oxoglutarate + L-Glutamate (R05052, EC 2.6.1.1). Catalysed by aspartate aminotransferase: BK816_01940.
- L-erythro-4-Hydroxyglutamate <=> L-1-Pyrroline-3-hydroxy-5-carboxylate. L-1-Pyrroline-3-hydroxy-5-carboxylate + NAD+ + 2 H2O <=> L-erythro-4-Hydroxyglutamate + NADH + H+ (R04444, EC 1.2.1.88). Catalysed by RHH-type transcriptional regulator, proline utilization regulon repressor / proline dehydrogenase / delta 1-pyrroline-5-carboxylate dehydrogenase: BK816_07925.
- L-erythro-4-Hydroxyglutamate <=> L-1-Pyrroline-3-hydroxy-5-carboxylate. L-1-Pyrroline-3-hydroxy-5-carboxylate + NADP+ + 2 H2O <=> L-erythro-4-Hydroxyglutamate + NADPH + H+ (R04445, EC 1.2.1.88). Catalysed by RHH-type transcriptional regulator, proline utilization regulon repressor / proline dehydrogenase / delta 1-pyrroline-5-carboxylate dehydrogenase: BK816_07925.
- L-erythro-4-Hydroxyglutamate <=> L-4-Hydroxyglutamate semialdehyde. L-erythro-4-Hydroxyglutamate + NADH + H+ <=> L-4-Hydroxyglutamate semialdehyde + NAD+ + H2O (R05051, EC 1.2.1.88). Catalysed by RHH-type transcriptional regulator, proline utilization regulon repressor / proline dehydrogenase / delta 1-pyrroline-5-carboxylate dehydrogenase: BK816_07925.
- Pyridoxine <=> Pyridoxine phosphate. ATP + Pyridoxine <=> ADP + Pyridoxine phosphate (R01909, EC 2.7.1.35). Catalysed by pyridoxine kinase: BK816_00315.
- Pyruvate <=> Acetyl-CoA. Pyruvate + CoA + NAD+ <=> Acetyl-CoA + CO2 + NADH + H+ (R00209, EC 1.2.1.104). Catalysed by pyruvate dehydrogenase E1 component: BK816_05190; dihydrolipoyl dehydrogenase: BK816_05335; pyruvate dehydrogenase E2 component (dihydrolipoyllysine-residue acetyltransferase): BK816_05340.
- Pyruvate <=> Acetyl-CoA. Acetyl-CoA + Formate <=> CoA + Pyruvate (R00212, EC 2.3.1.54). Catalysed by formate C-acetyltransferase: BK816_04665.
- Pyruvate <=> (S)-Lactate. (S)-Lactate + NAD+ <=> Pyruvate + NADH + H+ (R00703, EC 1.1.1.27). Catalysed by L-lactate dehydrogenase: BK816_05760.
- Pyruvate <=> L-Cysteine. L-Cysteine + H2O <=> Hydrogen sulfide + Pyruvate + Ammonia (R00782, EC 4.4.1.13). Catalysed by cysteine-S-conjugate beta-lyase: BK816_01710; cysteine-S-conjugate beta-lyase: BK816_03160.
- L-Cystine <=> Thiocysteine. L-Cystine + H2O <=> Pyruvate + Ammonia + Thiocysteine (R02408, EC 4.4.1.13). Catalysed by cysteine-S-conjugate beta-lyase: BK816_01710; cysteine-S-conjugate beta-lyase: BK816_03160.
- L-Cysteate <=> 3-Sulfopyruvate. L-Cysteate + 2-Oxoglutarate <=> 3-Sulfopyruvate + L-Glutamate (R02433, EC 2.6.1.1). Catalysed by aspartate aminotransferase: BK816_01940.
- D-Alanine <=> D-Alanyl-D-alanine. ATP + 2 D-Alanine <=> ADP + Orthophosphate + D-Alanyl-D-alanine (R01150, EC 6.3.2.4). Catalysed by D-alanine-D-alanine ligase: BK816_08960.
- Pyruvate <=> Acetate. Pyruvate + Ubiquinone + H2O <=> Acetate + Ubiquinol + CO2 (R03145, EC 1.2.5.1). Catalysed by pyruvate dehydrogenase (quinone): BK816_06770.
- 3-Sulfinylpyruvate <=> 3-Sulfino-L-alanine. 3-Sulfino-L-alanine + 2-Oxoglutarate <=> 3-Sulfinylpyruvate + L-Glutamate (R02619, EC 2.6.1.1). Catalysed by aspartate aminotransferase: BK816_01940.
- L-Cysteine + [Enzyme]-cysteine <=> [Enzyme]-S-sulfanylcysteine. [Enzyme]-cysteine + L-Cysteine <=> [Enzyme]-S-sulfanylcysteine + L-Alanine (R07460, EC 2.8.1.7). Catalysed by cysteine desulfurase: BK816_03765.
- Mercaptopyruvate <=> L-Cysteine. L-Cysteine + 2-Oxoglutarate <=> Mercaptopyruvate + Glutamate (R00896, EC 2.6.1.1). Catalysed by aspartate aminotransferase: BK816_01940.
- Phosphoenolpyruvate <=> Pyruvate. Nucleoside triphosphate + Pyruvate <=> NDP + Phosphoenolpyruvate (R02320, EC 2.7.1.40). Catalysed by pyruvate kinase: BK816_03990.
- 2-Oxoglutarate <=> Succinyl-CoA. 2-Oxoglutarate + CoA + NAD+ <=> Succinyl-CoA + CO2 + NADH + H+ (R08549, EC 1.2.1.105). Catalysed by dihydrolipoyl dehydrogenase: BK816_05335; multifunctional 2-oxoglutarate metabolism enzyme: BK816_03560.
- D-Glutamate <=> D-Glutamine. D-Glutamine + H2O <=> D-Glutamate + Ammonia (R01579, EC 3.5.1.2). Catalysed by phosphoribosylformylglycinamidine synthase subunit PurQ / glutaminase: BK816_01365.
- Itaconate <=> Itaconyl-CoA. ATP + Itaconate + CoA <=> ADP + Orthophosphate + Itaconyl-CoA (R02404, EC 6.2.1.5). Catalysed by succinyl-CoA synthetase alpha subunit: BK816_06700; succinyl-CoA synthetase beta subunit: BK816_06705.
- D-Fructose 6-phosphate <=> D-Fructose 1,6-bisphosphate. Diphosphate + D-Fructose 6-phosphate <=> Orthophosphate + D-Fructose 1,6-bisphosphate (R00764, EC 2.7.1.90). Catalysed by diphosphate-dependent phosphofructokinase: BK816_04780.
- GTP <=> Guanosine 3'-diphosphate 5'-triphosphate. ATP + GTP <=> AMP + Guanosine 3'-diphosphate 5'-triphosphate (R00429, EC 2.7.6.5). Catalysed by GTP diphosphokinase / guanosine-3',5'-bis(diphosphate) 3'-diphosphatase: BK816_04520.
- Guanosine 3'-diphosphate 5'-triphosphate <=> Guanosine 3',5'-bis(diphosphate). Guanosine 3'-diphosphate 5'-triphosphate + H2O <=> Guanosine 3',5'-bis(diphosphate) + Orthophosphate (R03409, EC 3.6.1.11, 3.6.1.40). Catalysed by exopolyphosphatase / guanosine-5'-triphosphate,3'-diphosphate pyrophosphatase: BK816_06350.
- Guanosine 3',5'-bis(diphosphate) <=> GDP. Guanosine 3',5'-bis(diphosphate) + H2O <=> GDP + Diphosphate (R00336, EC 3.1.7.2). Catalysed by GTP diphosphokinase / guanosine-3',5'-bis(diphosphate) 3'-diphosphatase: BK816_04520.
- GDP <=> GTP. GTP + Pyruvate <=> GDP + Phosphoenolpyruvate (R00430, EC 2.7.1.40). Catalysed by pyruvate kinase: BK816_03990.
- GTP <=> 3',5'-Cyclic GMP. GTP <=> 3',5'-Cyclic GMP + Diphosphate (R00434, EC 4.6.1.1). Catalysed by adenylate cyclase: BK816_03250.
- Guanine <=> GMP. GMP + Diphosphate <=> Guanine + 5-Phospho-alpha-D-ribose 1-diphosphate (R01229, EC 2.4.2.8). Catalysed by hypoxanthine phosphoribosyltransferase: BK816_07655.
- Xanthine <=> Xanthosine 5'-phosphate. Xanthosine 5'-phosphate + Diphosphate <=> Xanthine + 5-Phospho-alpha-D-ribose 1-diphosphate (R02142, EC 2.4.2.8). Catalysed by hypoxanthine phosphoribosyltransferase: BK816_07655.
- Xanthosine 5'-phosphate <=> Xanthosine. Xanthosine 5'-phosphate + H2O <=> Xanthosine + Orthophosphate (R02719, EC 3.1.3.5). Catalysed by 5'-nucleotidase: BK816_07615.
- Xanthosine <=> Xanthine. Xanthosine + Orthophosphate <=> Xanthine + alpha-D-Ribose 1-phosphate (R02297, EC 2.4.2.1). Catalysed by purine-nucleoside phosphorylase: BK816_04845.
- dGTP <=> dGMP. dGTP + H2O <=> dGMP + Diphosphate (R01855, EC 3.6.1.-). Catalysed by XTP/dITP diphosphohydrolase: BK816_02750.
- dGTP <=> Deoxyguanosine. dGTP + H2O <=> Deoxyguanosine + Triphosphate (R01856, EC 3.1.5.1). Catalysed by dGTPase: BK816_06005.
- Deoxyguanosine <=> dGMP. dGMP + H2O <=> Deoxyguanosine + Orthophosphate (R01968, EC 3.1.3.5). Catalysed by 5'-nucleotidase: BK816_07615.
- Deoxyguanosine <=> Guanine. Deoxyguanosine + Orthophosphate <=> Guanine + 2-Deoxy-D-ribose 1-phosphate (R01969, EC 2.4.2.1). Catalysed by purine-nucleoside phosphorylase: BK816_04845.
- GTP <=> dGTP. GTP + Formate <=> dGTP + CO2 + H2O (R11633, EC 1.1.98.6). Catalysed by ribonucleoside-triphosphate reductase (formate): BK816_08240.
- Dihydrofolate <=> Folate. Dihydrofolate + NAD+ <=> Folate + NADH + H+ (R02235, EC 1.5.1.3). Catalysed by dihydrofolate reductase: BK816_02845.
- Folate <=> Tetrahydrofolate. Tetrahydrofolate + 2 NAD+ <=> Folate + 2 NADH + 2 H+ (R00937, EC 1.5.1.3). Catalysed by dihydrofolate reductase: BK816_02845.
- Tetrahydrofolate <=> 10-Formyltetrahydrofolate. L-Methionyl-tRNA + 10-Formyltetrahydrofolate <=> Tetrahydrofolate + N-Formylmethionyl-tRNA (R03940, EC 2.1.2.9). Catalysed by methionyl-tRNA formyltransferase: BK816_04390.
- Folate <=> Tetrahydrofolate. Tetrahydrofolate + 2 NADP+ <=> Folate + 2 NADPH + 2 H+ (R00940, EC 1.5.1.3). Catalysed by dihydrofolate reductase: BK816_02845.
- Dihydrofolate <=> Folate. Dihydrofolate + NADP+ <=> Folate + NADPH + H+ (R02236, EC 1.5.1.3). Catalysed by dihydrofolate reductase: BK816_02845.
- L-Methionine <=> Methanethiol. O-Acetyl-L-homoserine + Methanethiol <=> L-Methionine + Acetate (R00651, EC 2.5.1.49). Catalysed by O-acetylhomoserine (thiol)-lyase: BK816_04865.
- Adenylyl sulfate <=> P1,P4-Bis(5'-adenosyl)tetraphosphate. Adenylyl sulfate + ATP <=> Sulfate + P1,P4-Bis(5'-adenosyl)tetraphosphate (R01618, EC 2.7.7.53). Catalysed by ATP adenylyltransferase: BK816_04585.
- Adenosine <=> Adenine. Adenosine + Orthophosphate <=> Adenine + alpha-D-Ribose 1-phosphate (R01561, EC 2.4.2.1). Catalysed by purine-nucleoside phosphorylase: BK816_04845; purine-nucleoside/S-methyl-5'-thioadenosine phosphorylase / adenosine deaminase: BK816_05645.
- AMP <=> Adenine. AMP + Diphosphate <=> Adenine + 5-Phospho-alpha-D-ribose 1-diphosphate (R00190, EC 2.4.2.7). Catalysed by adenine phosphoribosyltransferase: BK816_04525.
- P1,P4-Bis(5'-adenosyl)tetraphosphate <=> ADP. ADP + ATP <=> Orthophosphate + P1,P4-Bis(5'-adenosyl)tetraphosphate (R00126, EC 2.7.7.53). Catalysed by ATP adenylyltransferase: BK816_04585.
- ATP <=> 3',5'-Cyclic AMP. ATP <=> 3',5'-Cyclic AMP + Diphosphate (R00089, EC 4.6.1.1). Catalysed by adenylate cyclase: BK816_03250.
- dATP <=> dADP. dATP + Pyruvate <=> dADP + Phosphoenolpyruvate (R01138, EC 2.7.1.40). Catalysed by pyruvate kinase: BK816_03990.
- dADP <=> dAMP. ATP + dAMP <=> ADP + dADP (R01547, EC 2.7.4.3). Catalysed by adenylate kinase: BK816_02150.
- dAMP <=> Deoxyadenosine. dAMP + H2O <=> Deoxyadenosine + Orthophosphate (R02088, EC 3.1.3.5). Catalysed by 5'-nucleotidase: BK816_07615.
- Deoxyadenosine <=> Deoxyinosine. Deoxyadenosine + H2O <=> Deoxyinosine + Ammonia (R02556, EC 3.5.4.4). Catalysed by adenosine deaminase: BK816_01930.
- Deoxyadenosine <=> Adenine. Deoxyadenosine + Orthophosphate <=> Adenine + 2-Deoxy-D-ribose 1-phosphate (R02557, EC 2.4.2.1). Catalysed by purine-nucleoside phosphorylase: BK816_04845.
- ATP <=> dATP. ATP + Formate <=> dATP + CO2 + H2O (R11634, EC 1.1.98.6). Catalysed by ribonucleoside-triphosphate reductase (formate): BK816_08240.
- Methanesulfonic acid <=> Sulfite. Methanesulfonic acid + Reduced FMN + Oxygen <=> FMN + Sulfite + H2O + Formaldehyde (R10206, EC 1.14.14.34, 1.14.14.5). Catalysed by FMN reductase: BK816_01235.
- 1-(5'-Phosphoribosyl)-5-amino-4-imidazolecarboxamide <=> 5-Amino-4-imidazolecarboxyamide. 1-(5'-Phosphoribosyl)-5-amino-4-imidazolecarboxamide + Diphosphate <=> 5-Amino-4-imidazolecarboxyamide + 5-Phospho-alpha-D-ribose 1-diphosphate (R04378, EC 2.4.2.7). Catalysed by adenine phosphoribosyltransferase: BK816_04525.
- Hypoxanthine <=> Deoxyinosine. Deoxyinosine + Orthophosphate <=> Hypoxanthine + 2-Deoxy-D-ribose 1-phosphate (R02748, EC 2.4.2.1). Catalysed by purine-nucleoside phosphorylase: BK816_04845.
- IMP <=> Hypoxanthine. IMP + Diphosphate <=> Hypoxanthine + 5-Phospho-alpha-D-ribose 1-diphosphate (R01132, EC 2.4.2.8). Catalysed by hypoxanthine phosphoribosyltransferase: BK816_07655.
- Dimethylallyl diphosphate <=> tRNA containing 6-isopentenyladenosine. Dimethylallyl diphosphate + tRNA adenine <=> Diphosphate + tRNA containing 6-isopentenyladenosine (R01122, EC 2.5.1.75). Catalysed by tRNA dimethylallyltransferase: BK816_05785.
- 2-Oxobutanoate <=> Propanoyl-CoA. 2-Oxobutanoate + CoA <=> Propanoyl-CoA + Formate (R06987, EC 2.3.1.54). Catalysed by formate C-acetyltransferase: BK816_04665.
- alpha-D-Glucose <=> D-Fructose (R00878, EC 5.3.1.5). Catalysed by xylose isomerase: BK816_03150.
- D-Fructose <=> D-Fructose 6-phosphate. ATP + D-Fructose <=> ADP + D-Fructose 6-phosphate (R00760, EC 2.7.1.4). Catalysed by fructokinase: BK816_03175.
- D-Fructose 1-phosphate <=> Glycerone phosphate. D-Fructose 1-phosphate <=> Glycerone phosphate + D-Glyceraldehyde (R02568, EC 4.1.2.13). Catalysed by fructose-bisphosphate aldolase, class II: BK816_04990, BK816_07355.
- alpha-D-Glucose <=> beta-D-Glucose (R01602, EC 5.1.3.3). Catalysed by aldose 1-epimerase: BK816_03815.
- beta-D-Glucose <=> beta-D-Glucose 6-phosphate. ATP + beta-D-Glucose <=> ADP + beta-D-Glucose 6-phosphate (R01600, EC 2.7.1.2). Catalysed by glucokinase: BK816_04995, BK816_05115.
- beta-D-Glucose <=> beta-D-Glucose 6-phosphate. Polyphosphate + beta-D-Glucose <=> Polyphosphate + beta-D-Glucose 6-phosphate (R02187, EC 2.7.1.63). Catalysed by polyphosphate glucokinase: BK816_02185, BK816_05140.
- alpha-D-Glucose 6-phosphate <=> alpha-D-Glucose. Protein N(pi)-phospho-L-histidine + D-Glucose <=> Protein histidine + alpha-D-Glucose 6-phosphate (R02738, EC 2.7.1.199). Catalysed by sugar PTS system EIIA component: BK816_03065.
- CTP <=> CMP. CTP + H2O <=> CMP + Diphosphate (R00515, EC 3.6.1.-). Catalysed by nucleoside triphosphate pyrophosphatase: BK816_03245.
- CMP <=> Cytidine. CMP + H2O <=> Cytidine + Orthophosphate (R00511, EC 3.1.3.5). Catalysed by 5'-nucleotidase: BK816_07615.
- Cytidine <=> Uridine. Cytidine + H2O <=> Uridine + Ammonia (R01878, EC 3.5.4.5). Catalysed by cytidine deaminase: BK816_06570.
- CMP <=> Cytidine. ATP + Cytidine <=> ADP + CMP (R00513, EC 2.7.1.48). Catalysed by uridine kinase: BK816_02835.
- CMP <=> Cytidine. UTP + Cytidine <=> UDP + CMP (R00516). Catalysed by uridine kinase: BK816_02835.
- CMP <=> Cytidine. GTP + Cytidine <=> GDP + CMP (R00517, EC 2.7.1.48). Catalysed by uridine kinase: BK816_02835.
- CMP <=> Cytidine. dATP + Cytidine <=> dADP + CMP (R01548). Catalysed by uridine kinase: BK816_02835.
- CMP <=> Cytidine. dGTP + Cytidine <=> dGDP + CMP (R02091). Catalysed by uridine kinase: BK816_02835.
- CMP <=> Cytidine. dCTP + Cytidine <=> dCDP + CMP (R02371). Catalysed by uridine kinase: BK816_02835.
- CMP <=> Cytidine. dUTP + Cytidine <=> dUDP + CMP (R02372). Catalysed by uridine kinase: BK816_02835.
- CDP <=> CMP. ATP + CMP <=> ADP + CDP (R00512, EC 2.7.4.25). Catalysed by CMP/dCMP kinase: BK816_04485.
- dCTP <=> dUTP. dCTP + H2O <=> dUTP + Ammonia (R02325, EC 3.5.4.13). Catalysed by dCTP deaminase: BK816_01740.
- dUDP <=> dUMP. ATP + dUMP <=> ADP + dUDP (R02098, EC 2.7.4.9). Catalysed by dTMP kinase: BK816_08140.
- dUTP <=> UTP. UTP + Formate <=> dUTP + CO2 + H2O (R11635, EC 1.1.98.6). Catalysed by ribonucleoside-triphosphate reductase (formate): BK816_08240.
- CTP <=> dCTP. CTP + Formate <=> dCTP + CO2 + H2O (R11636, EC 1.1.98.6). Catalysed by ribonucleoside-triphosphate reductase (formate): BK816_08240.
- L-Serine <=> Dehydroalanine. L-Serine <=> Dehydroalanine + H2O (R00590, EC 4.3.1.17). Catalysed by L-serine dehydratase: BK816_00145.
